Caprolactam degradation in Escherichia coli NA114
Subsystem of Path2Models BMID000000142479, a genome-scale metabolic model of Escherichia coli NA114. It holds 2 reactions and 2 genes.
The model assigns no subsystems; reactions are grouped by the KEGG pathway of their KEGG reaction, so a group may be only a fragment of its pathway. Arrows are two-way because the pipeline did not curate directions.

reaction | equation | compartment | EC | gene rule | PMID
(S)-3-hydroxyacyl-CoA:NAD+ oxidoreductase | H(+) + NADH(2-) + 3-oxoadipyl-CoA(5-) <=> 3-hydroxyadipyl-CoA + NAD(+) | intracellular | 1.1.1.157, 1.1.1.35 | ECNA114_2432 or ECNA114_4155 | -
(3S)-3-hydroxyacyl-CoA hydro-lyase | H2O + 2,3-didehydroadipoyl-CoA <=> 3-hydroxyadipyl-CoA | intracellular | 4.2.1.17 | ECNA114_2432 or ECNA114_4155 | -

Genes: ECNA114_2432, ECNA114_4155